# Carbon metabolism - Methylorubrum extorquens PA1
KEGG pathway mex01200
Organism: Methylorubrum extorquens PA1 (Prokaryotes > Bacteria > Alphaproteobacteria > Methylorubrum)
Genes are placed on KEGG's reference pathway by orthology. The organism may not use every step.
Class: Pathway map

## Pentose phosphate pathway (Pentose phosphate cycle) (module M00004, complete in this genome)
1. beta-D-Glucose 6-phosphate => D-Glucono-1,5-lactone 6-phosphate. beta-D-Glucose 6-phosphate + NADP+ <=> D-Glucono-1,5-lactone 6-phosphate + NADPH + H+ (R02736, EC 1.1.1.363, 1.1.1.49). Catalysed by glucose-6-phosphate 1-dehydrogenase: Mext_0545, Mext_1515, Mext_2523. Alternatively: beta-D-Glucose 6-phosphate + NAD+ <=> D-Glucono-1,5-lactone 6-phosphate + NADH + H+ (R10907, EC 1.1.1.363). Catalysed by glucose-6-phosphate 1-dehydrogenase: Mext_0545, Mext_1515, Mext_2523.
2. D-Glucono-1,5-lactone 6-phosphate => 6-Phospho-D-gluconate. D-Glucono-1,5-lactone 6-phosphate + H2O <=> 6-Phospho-D-gluconate (R02035, EC 3.1.1.31). Catalysed by 6-phosphogluconolactonase: Mext_4827.
3. 6-Phospho-D-gluconate => D-Ribulose 5-phosphate. 6-Phospho-D-gluconate + NADP+ <=> D-Ribulose 5-phosphate + CO2 + NADPH + H+ (R01528, EC 1.1.1.44). Catalysed by 6-phosphogluconate dehydrogenase: Mext_4826. Alternatively: 6-Phospho-D-gluconate + NAD+ <=> D-Ribulose 5-phosphate + CO2 + NADH + H+ (R10221, EC 1.1.1.343). Catalysed by 6-phosphogluconate dehydrogenase: Mext_4826.
4. D-Ribulose 5-phosphate <=> D-Xylulose 5-phosphate (R01529, EC 5.1.3.1). Catalysed by ribulose-phosphate 3-epimerase: Mext_0991.
5. From the product of step 3: D-Ribulose 5-phosphate <=> D-Ribose 5-phosphate. D-Ribose 5-phosphate <=> D-Ribulose 5-phosphate (R01056, EC 5.3.1.6). Catalysed by ribose 5-phosphate isomerase A: Mext_2298.
6. D-Ribose 5-phosphate + D-Xylulose 5-phosphate <=> Sedoheptulose 7-phosphate + D-Glyceraldehyde 3-phosphate. Sedoheptulose 7-phosphate + D-Glyceraldehyde 3-phosphate <=> D-Ribose 5-phosphate + D-Xylulose 5-phosphate (R01641, EC 2.2.1.1). Catalysed by transketolase: Mext_2091, Mext_2092, Mext_4501.
7. Sedoheptulose 7-phosphate + D-Glyceraldehyde 3-phosphate <=> D-Erythrose 4-phosphate + D-Fructose 6-phosphate (R08575, EC 2.2.1.2). Catalysed by transaldolase / glucose-6-phosphate isomerase: Mext_4502.
8. D-Erythrose 4-phosphate + D-Xylulose 5-phosphate <=> D-Fructose 6-phosphate + D-Glyceraldehyde 3-phosphate. D-Fructose 6-phosphate + D-Glyceraldehyde 3-phosphate <=> D-Erythrose 4-phosphate + D-Xylulose 5-phosphate (R01067, EC 2.2.1.1). Catalysed by transketolase: Mext_2091, Mext_2092, Mext_4501.
9. D-Fructose 6-phosphate <=> alpha-D-Glucose 6-phosphate. alpha-D-Glucose 6-phosphate <=> D-Fructose 6-phosphate (R13199, EC 5.3.1.9). Catalysed by transaldolase / glucose-6-phosphate isomerase: Mext_4502.
10. alpha-D-Glucose 6-phosphate <=> beta-D-Glucose 6-phosphate (R02739, EC 5.3.1.9). Catalysed by transaldolase / glucose-6-phosphate isomerase: Mext_4502.

## Formaldehyde assimilation, serine pathway (module M00346, complete in this genome)
1. Glycine => L-Serine. 5,10-Methylenetetrahydrofolate + Glycine + H2O <=> Tetrahydrofolate + L-Serine (R00945, EC 2.1.2.1). Catalysed by glycine hydroxymethyltransferase: Mext_3171.
2. L-Serine => Hydroxypyruvate. L-Serine + Glyoxylate <=> Hydroxypyruvate + Glycine (R00588, EC 2.6.1.45). Catalysed by alanine-glyoxylate transaminase / serine-glyoxylate transaminase / serine-pyruvate transaminase: Mext_1795, Mext_4200.
3. Hydroxypyruvate => D-Glycerate. D-Glycerate + NAD+ <=> Hydroxypyruvate + NADH + H+ (R01388, EC 1.1.1.29). Catalysed by glycerate dehydrogenase: Mext_1796.
4. D-Glycerate => 2-Phospho-D-glycerate. D-Glycerate + ATP <=> 2-Phospho-D-glycerate + ADP (R08572, EC 2.7.1.165). Catalysed by glycerate 2-kinase: Mext_0771, Mext_2747.
5. 2-Phospho-D-glycerate <=> Phosphoenolpyruvate. 2-Phospho-D-glycerate <=> Phosphoenolpyruvate + H2O (R00658, EC 4.2.1.11). Catalysed by enolase 1/2/3: Mext_2784.
6. Phosphoenolpyruvate => Oxaloacetate. Orthophosphate + Oxaloacetate <=> H2O + Phosphoenolpyruvate + CO2 (R00345, EC 4.1.1.31). Catalysed by phosphoenolpyruvate carboxylase: Mext_1801, Mext_4533.
7. Oxaloacetate <=> (S)-Malate. (S)-Malate + NAD+ <=> Oxaloacetate + NADH + H+ (R00342, EC 1.1.1.37). Catalysed by malate dehydrogenase: Mext_1643.
8. (S)-Malate => L-Malyl-CoA. ATP + (S)-Malate + CoA <=> ADP + Orthophosphate + L-Malyl-CoA (R01256, EC 6.2.1.9). Catalysed by malate-CoA ligase subunit alpha: Mext_1800; malate-CoA ligase subunit beta: Mext_1799.
9. L-Malyl-CoA <=> Glyoxylate. L-Malyl-CoA <=> Acetyl-CoA + Glyoxylate (R00473, EC 4.1.3.24). Catalysed by malyl-CoA/(S)-citramalyl-CoA lyase: Mext_1802, Mext_3917.
10. Glyoxylate => Glycine. Reaction R00588 (Mext_1795, Mext_4200), as in step 2 of module M00346.

## Citrate cycle (TCA cycle, Krebs cycle) (module M00009, complete in this genome)
1. Acetyl-CoA + Oxaloacetate <=> Citrate. Citrate + CoA <=> Acetyl-CoA + H2O + Oxaloacetate (R00351, EC 2.3.3.1). Catalysed by citrate synthase: Mext_4680.
2. Citrate => Isocitrate. Citrate <=> cis-Aconitate + H2O (R01325, EC 4.2.1.3). Catalysed by aconitate hydratase: Mext_2637. Then: Isocitrate <=> cis-Aconitate + H2O (R01900, EC 4.2.1.3). Catalysed by aconitate hydratase: Mext_2637. Alternatively: Citrate <=> Isocitrate (R01324, EC 4.2.1.3). Catalysed by aconitate hydratase: Mext_2637.
3. Isocitrate => 2-Oxoglutarate. Isocitrate + NADP+ <=> Oxalosuccinate + NADPH + H+ (R01899, EC 1.1.1.42). Catalysed by isocitrate dehydrogenase: Mext_3141. Then: Oxalosuccinate <=> 2-Oxoglutarate + CO2 (R00268, EC 1.1.1.42). Catalysed by isocitrate dehydrogenase: Mext_3141. Alternatively: Isocitrate + NADP+ <=> 2-Oxoglutarate + CO2 + NADPH + H+ (R00267, EC 1.1.1.42). Catalysed by isocitrate dehydrogenase: Mext_3141.
4. 2-Oxoglutarate + Enzyme N6-(lipoyl)lysine => [Dihydrolipoyllysine-residue succinyltransferase] S-succinyldihydrolipoyllysine. 2-Oxoglutarate + Thiamin diphosphate <=> 3-Carboxy-1-hydroxypropyl-ThPP + CO2 (R00621, EC 1.2.4.2). Catalysed by 2-oxoglutarate dehydrogenase E1 component: Mext_1646. Then: 3-Carboxy-1-hydroxypropyl-ThPP + Enzyme N6-(lipoyl)lysine <=> [Dihydrolipoyllysine-residue succinyltransferase] S-succinyldihydrolipoyllysine + Thiamin diphosphate (R03316, EC 1.2.4.2). Catalysed by 2-oxoglutarate dehydrogenase E1 component: Mext_1646. Alternatively: 2-Oxoglutarate + Enzyme N6-(lipoyl)lysine <=> [Dihydrolipoyllysine-residue succinyltransferase] S-succinyldihydrolipoyllysine + CO2 (R01700, EC 1.2.4.2). Catalysed by 2-oxoglutarate dehydrogenase E1 component: Mext_1646.
5. [Dihydrolipoyllysine-residue succinyltransferase] S-succinyldihydrolipoyllysine => Succinyl-CoA + Enzyme N6-(dihydrolipoyl)lysine. Succinyl-CoA + Enzyme N6-(dihydrolipoyl)lysine <=> CoA + [Dihydrolipoyllysine-residue succinyltransferase] S-succinyldihydrolipoyllysine (R02570, EC 2.3.1.61). Catalysed by 2-oxoglutarate dehydrogenase E2 component (dihydrolipoamide succinyltransferase): Mext_1647.
6. Enzyme N6-(dihydrolipoyl)lysine => Enzyme N6-(lipoyl)lysine. Enzyme N6-(dihydrolipoyl)lysine + NAD+ <=> Enzyme N6-(lipoyl)lysine + NADH + H+ (R07618, EC 1.8.1.4). Catalysed by dihydrolipoyl dehydrogenase: Mext_1648, Mext_2790, Mext_4080.
7. Succinyl-CoA <=> Succinate. ATP + Succinate + CoA <=> ADP + Orthophosphate + Succinyl-CoA (R00405, EC 6.2.1.5). Catalysed by succinyl-CoA synthetase alpha subunit: Mext_1645; succinyl-CoA synthetase beta subunit: Mext_1644.
8. Succinate <=> Fumarate. Quinone + Succinate <=> Hydroquinone + Fumarate (R02164, EC 1.3.5.1). Catalysed by succinate dehydrogenase flavoprotein subunit: Mext_3602; succinate dehydrogenase iron-sulfur subunit: Mext_3604; succinate dehydrogenase cytochrome b subunit: Mext_3600; succinate dehydrogenase membrane anchor subunit: Mext_3601.
9. Fumarate <=> (S)-Malate. (S)-Malate <=> Fumarate + H2O (R01082, EC 4.2.1.2). Catalysed by fumarate hydratase, class II: Mext_1449, Mext_2664.
10. (S)-Malate => Oxaloacetate. Reaction R00342 (Mext_1643), as in step 7 of module M00346. Alternatively: (S)-Malate + Quinone <=> Oxaloacetate + Hydroquinone (R00361, EC 1.1.5.4). Catalysed by malate dehydrogenase (quinone): Mext_1509.

## Glycolysis, core module involving three-carbon compounds (module M00002, complete in this genome)
1. Glycerone phosphate <=> D-Glyceraldehyde 3-phosphate. D-Glyceraldehyde 3-phosphate <=> Glycerone phosphate (R01015, EC 5.3.1.1). Catalysed by triosephosphate isomerase (TIM): Mext_4666.
2. D-Glyceraldehyde 3-phosphate <=> 3-Phospho-D-glyceroyl phosphate. D-Glyceraldehyde 3-phosphate + Orthophosphate + NAD+ <=> 3-Phospho-D-glyceroyl phosphate + NADH + H+ (R01061, EC 1.2.1.12). Catalysed by glyceraldehyde 3-phosphate dehydrogenase (phosphorylating): Mext_2366.
3. 3-Phospho-D-glyceroyl phosphate <=> 3-Phospho-D-glycerate. ATP + 3-Phospho-D-glycerate <=> ADP + 3-Phospho-D-glyceroyl phosphate (R01512, EC 2.7.2.3). Catalysed by phosphoglycerate kinase: Mext_2368.
4. 3-Phospho-D-glycerate <=> 2-Phospho-D-glycerate. 2-Phospho-D-glycerate <=> 3-Phospho-D-glycerate (R01518, EC 5.4.2.11). Catalysed by 2,3-bisphosphoglycerate-dependent phosphoglycerate mutase: Mext_1322, Mext_2506.
5. 2-Phospho-D-glycerate <=> Phosphoenolpyruvate. Reaction R00658 (Mext_2784), as in step 5 of module M00346.
6. Phosphoenolpyruvate => Pyruvate. ATP + Pyruvate <=> ADP + Phosphoenolpyruvate (R00200, EC 2.7.1.40). Catalysed by pyruvate kinase: Mext_2744.

## Entner-Doudoroff pathway, glucose-6P => glyceraldehyde-3P + pyruvate (module M00008, complete in this genome)
1. beta-D-Glucose 6-phosphate => D-Glucono-1,5-lactone 6-phosphate. Reaction R02736 (Mext_0545, Mext_1515, Mext_2523), as in step 1 of module M00004.
2. D-Glucono-1,5-lactone 6-phosphate => 6-Phospho-D-gluconate. Reaction R02035 (Mext_4827), as in step 2 of module M00004.
3. 6-Phospho-D-gluconate => 2-Dehydro-3-deoxy-6-phospho-D-gluconate. 6-Phospho-D-gluconate <=> 2-Dehydro-3-deoxy-6-phospho-D-gluconate + H2O (R02036, EC 4.2.1.12). Catalysed by phosphogluconate dehydratase: Mext_2007.
4. 2-Dehydro-3-deoxy-6-phospho-D-gluconate <=> D-Glyceraldehyde 3-phosphate + Pyruvate (R05605, EC 4.1.2.14). Catalysed by 2-dehydro-3-deoxyphosphogluconate aldolase / (4S)-4-hydroxy-2-oxoglutarate aldolase: Mext_2006.

## Glycine cleavage system (module M00621, complete in this genome)
1. Glycine + Lipoylprotein <=> [Protein]-S8-aminomethyldihydrolipoyllysine + CO2 (R03425, EC 1.4.4.2). Catalysed by glycine cleavage system P protein (glycine dehydrogenase): Mext_0853.
2. [Protein]-S8-aminomethyldihydrolipoyllysine + Tetrahydrofolate <=> Dihydrolipoylprotein + 5,10-Methylenetetrahydrofolate + Ammonia (R04125, EC 2.1.2.10). Catalysed by glycine cleavage system T protein (aminomethyltransferase): Mext_0855.
3. Dihydrolipoylprotein => Lipoylprotein. Dihydrolipoylprotein + NAD+ <=> Lipoylprotein + NADH + H+ (R03815, EC 1.8.1.4). Catalysed by dihydrolipoyl dehydrogenase: Mext_1648, Mext_2790, Mext_4080.
4. From the substrate of step 2: Glycine + Tetrahydrofolate => Ammonia + 5,10-Methylenetetrahydrofolate. Glycine + Tetrahydrofolate + NAD+ <=> 5,10-Methylenetetrahydrofolate + Ammonia + CO2 + NADH + H+ (R01221, EC 1.4.1.27). Catalysed by glycine cleavage system P protein (glycine dehydrogenase): Mext_0853; dihydrolipoyl dehydrogenase: Mext_1648, Mext_2790, Mext_4080; glycine cleavage system T protein (aminomethyltransferase): Mext_0855; glycine cleavage system H protein: Mext_0854.

## Serine biosynthesis, glycerate-3P => serine (module M00020, complete in this genome)
1. 3-Phospho-D-glycerate => 3-Phosphonooxypyruvate. 3-Phospho-D-glycerate + NAD+ <=> 3-Phosphonooxypyruvate + NADH + H+ (R01513, EC 1.1.1.95). Catalysed by D-3-phosphoglycerate dehydrogenase / 2-oxoglutarate reductase: Mext_0213, Mext_0660.
2. 3-Phosphonooxypyruvate => O-Phospho-L-serine. O-Phospho-L-serine + 2-Oxoglutarate <=> 3-Phosphonooxypyruvate + L-Glutamate (R04173, EC 2.6.1.52). Catalysed by phosphoserine aminotransferase: Mext_0659.
3. O-Phospho-L-serine => L-Serine. O-Phospho-L-serine + H2O <=> L-Serine + Orthophosphate (R00582, EC 3.1.3.3). Catalysed by phosphoserine phosphatase: Mext_2655.

## Propanoyl-CoA metabolism, propanoyl-CoA => succinyl-CoA (module M00741, complete in this genome)
1. Propanoyl-CoA => (S)-Methylmalonyl-CoA. ATP + Propanoyl-CoA + HCO3- <=> ADP + Orthophosphate + (S)-Methylmalonyl-CoA (R01859, EC 6.4.1.3). Catalysed by propionyl-CoA carboxylase alpha subunit: Mext_2996; propionyl-CoA carboxylase beta subunit: Mext_0282.
2. (S)-Methylmalonyl-CoA => (R)-Methylmalonyl-CoA. (R)-Methylmalonyl-CoA <=> (S)-Methylmalonyl-CoA (R02765, EC 5.1.99.1). Catalysed by methylmalonyl-CoA/ethylmalonyl-CoA epimerase: Mext_1069.
3. (R)-Methylmalonyl-CoA <=> Succinyl-CoA (R00833, EC 5.4.99.2). Catalysed by methylmalonyl-CoA mutase: Mext_2388, Mext_4794.

## Cysteine biosynthesis, serine => cysteine (module M00021, complete in this genome)
1. L-Serine => O-Acetyl-L-serine. L-Serine + Acetyl-CoA <=> O-Acetyl-L-serine + CoA (R00586, EC 2.3.1.30). Catalysed by serine O-acetyltransferase: Mext_1176, Mext_2111.
2. O-Acetyl-L-serine + Hydrogen sulfide => L-Cysteine. O-Acetyl-L-serine + Hydrogen sulfide <=> L-Cysteine + Acetate (R00897, EC 2.5.1.47). Catalysed by cysteine synthase: Mext_0973, Mext_1391.

## Phosphate acetyltransferase-acetate kinase pathway, acetyl-CoA => acetate (module M00579, complete in this genome)
1. Acetyl-CoA <=> Acetyl phosphate. Acetyl-CoA + Orthophosphate <=> CoA + Acetyl phosphate (R00230, EC 2.3.1.8). Catalysed by phosphate acetyltransferase: Mext_0052.
2. Acetyl phosphate <=> Acetate. ATP + Acetate <=> ADP + Acetyl phosphate (R00315, EC 2.7.2.1). Catalysed by acetate kinase: Mext_0053, Mext_0563, Mext_1136.

## CAM (Crassulacean acid metabolism), light (module M00169, complete in this genome)
1. (S)-Malate <=> Pyruvate + CO2. (S)-Malate + NADP+ <=> Pyruvate + CO2 + NADPH + H+ (R00216, EC 1.1.1.40). Catalysed by malate dehydrogenase (oxaloacetate-decarboxylating)(NADP+): Mext_0827.
2. Pyruvate => Phosphoenolpyruvate. ATP + Pyruvate + Orthophosphate <=> AMP + Phosphoenolpyruvate + Diphosphate (R00206, EC 2.7.9.1). Catalysed by pyruvate, orthophosphate dikinase: Mext_2891.

## Ethylmalonyl pathway (module M00373, partly present)
1. Acetyl-CoA <=> Acetoacetyl-CoA. 2 Acetyl-CoA <=> CoA + Acetoacetyl-CoA (R00238, EC 2.3.1.9). Catalysed by acetyl-CoA C-acetyltransferase: Mext_3244, Mext_3469.
2. Acetoacetyl-CoA <=> (R)-3-Hydroxybutanoyl-CoA. (R)-3-Hydroxybutanoyl-CoA + NADP+ <=> Acetoacetyl-CoA + NADPH + H+ (R01977, EC 1.1.1.36). Catalysed by acetoacetyl-CoA reductase: Mext_3470.
3. (R)-3-Hydroxybutanoyl-CoA <=> Crotonoyl-CoA. (R)-3-Hydroxybutanoyl-CoA <=> Crotonoyl-CoA + H2O (R03027, EC 4.2.1.55). Catalysed by 3-hydroxybutyryl-CoA dehydratase: Mext_3444.
4. Crotonoyl-CoA => (2S)-Ethylmalonyl-CoA. (2S)-Ethylmalonyl-CoA + NADP+ <=> Crotonoyl-CoA + CO2 + NADPH + H+ (R09291, EC 1.3.1.85). Catalysed by crotonyl-CoA carboxylase/reductase: Mext_0288.
5. (2S)-Ethylmalonyl-CoA <=> (2R)-Ethylmalonyl-CoA (R09979, EC 5.1.99.1). Catalysed by methylmalonyl-CoA/ethylmalonyl-CoA epimerase: Mext_1069.
6. (2R)-Ethylmalonyl-CoA <=> (2S)-Methylsuccinyl-CoA (R09292, EC 5.4.99.63). Catalysed by ethylmalonyl-CoA mutase: Mext_0290.
7. (2S)-Methylsuccinyl-CoA => 2-Methylfumaryl-CoA. (2S)-Methylsuccinyl-CoA + Electron-transferring flavoprotein <=> 2-Methylfumaryl-CoA + Reduced electron-transferring flavoprotein (R09293, EC 1.3.8.12). Catalysed by (2S)-methylsuccinyl-CoA dehydrogenase: Mext_2228.
8. 2-Methylfumaryl-CoA <=> L-erythro-3-Methylmalyl-CoA. L-erythro-3-Methylmalyl-CoA <=> 2-Methylfumaryl-CoA + H2O (R05076, EC 4.2.1.148). Catalysed by 2-methylfumaryl-CoA hydratase: Mext_3781.
9. L-erythro-3-Methylmalyl-CoA <=> Propanoyl-CoA + Glyoxylate. Propanoyl-CoA + Glyoxylate <=> L-erythro-3-Methylmalyl-CoA (R00934, EC 4.1.3.24). Catalysed by malyl-CoA/(S)-citramalyl-CoA lyase: Mext_1802, Mext_3917.
10. Glyoxylate <=> L-Malyl-CoA. Reaction R00473 (Mext_1802, Mext_3917), as in step 9 of module M00346.
11. L-Malyl-CoA => (S)-Malate. Reaction R10612. No gene is listed for this step.
12. From the product of step 9: Propanoyl-CoA => (S)-Methylmalonyl-CoA. Reaction R01859 (Mext_2996, Mext_0282), as in step 1 of module M00741.
13. (S)-Methylmalonyl-CoA => (R)-Methylmalonyl-CoA. Reaction R02765 (Mext_1069), as in step 2 of module M00741.
14. (R)-Methylmalonyl-CoA => Succinyl-CoA. Reaction R00833 (Mext_2388, Mext_4794), as in step 3 of module M00741.

## Reductive pentose phosphate cycle (Calvin cycle) (module M00165, partly present)
1. CO2 + D-Ribulose 1,5-bisphosphate => 3-Phospho-D-glycerate. Reaction R00024. No gene is listed for this step.
2. 3-Phospho-D-glycerate <=> 3-Phospho-D-glyceroyl phosphate. Reaction R01512 (Mext_2368), as in step 3 of module M00002.
3. 3-Phospho-D-glyceroyl phosphate <=> D-Glyceraldehyde 3-phosphate. Reaction R01061 (Mext_2366), as in step 2 of module M00002.
4. D-Glyceraldehyde 3-phosphate <=> Glycerone phosphate. Reaction R01015 (Mext_4666), as in step 1 of module M00002.
5. D-Glyceraldehyde 3-phosphate + Glycerone phosphate <=> D-Fructose 1,6-bisphosphate. D-Fructose 1,6-bisphosphate <=> Glycerone phosphate + D-Glyceraldehyde 3-phosphate (R01068, EC 4.1.2.13). Catalysed by fructose-bisphosphate aldolase, class II: Mext_2369.
6. D-Fructose 1,6-bisphosphate => D-Fructose 6-phosphate. D-Fructose 1,6-bisphosphate + H2O <=> D-Fructose 6-phosphate + Orthophosphate (R00762, EC 3.1.3.11). Catalysed by fructose-1,6-bisphosphatase I: Mext_0979; fructose-1,6-bisphosphatase II / sedoheptulose-1,7-bisphosphatase: Mext_1966.
7. D-Fructose 6-phosphate + D-Glyceraldehyde 3-phosphate <=> D-Erythrose 4-phosphate + D-Xylulose 5-phosphate. Reaction R01067 (Mext_2091, Mext_2092, Mext_4501), as in step 8 of module M00004.
8. D-Erythrose 4-phosphate + Glycerone phosphate => Sedoheptulose 1,7-bisphosphate. Sedoheptulose 1,7-bisphosphate <=> Glycerone phosphate + D-Erythrose 4-phosphate (R01829, EC 4.1.2.13). Catalysed by fructose-bisphosphate aldolase, class II: Mext_2369.
9. From the product of step 7: D-Erythrose 4-phosphate + D-Fructose 6-phosphate <=> Sedoheptulose 7-phosphate + D-Glyceraldehyde 3-phosphate. Reaction R08575 (Mext_4502), as in step 7 of module M00004.
10. From the product of step 8: Sedoheptulose 1,7-bisphosphate => Sedoheptulose 7-phosphate. Sedoheptulose 1,7-bisphosphate + H2O <=> Sedoheptulose 7-phosphate + Orthophosphate (R01845, EC 3.1.3.11, 3.1.3.37). Catalysed by fructose-1,6-bisphosphatase II / sedoheptulose-1,7-bisphosphatase: Mext_1966.
11. Sedoheptulose 7-phosphate + D-Glyceraldehyde 3-phosphate <=> D-Ribose 5-phosphate + D-Xylulose 5-phosphate. Reaction R01641 (Mext_2091, Mext_2092, Mext_4501), as in step 6 of module M00004.
12. D-Ribose 5-phosphate <=> D-Ribulose 5-phosphate. Reaction R01056 (Mext_2298), as in step 5 of module M00004.
13. From the product of step 11: D-Xylulose 5-phosphate <=> D-Ribulose 5-phosphate. Reaction R01529 (Mext_0991), as in step 4 of module M00004.
14. D-Ribulose 5-phosphate => D-Ribulose 1,5-bisphosphate. ATP + D-Ribulose 5-phosphate <=> ADP + D-Ribulose 1,5-bisphosphate (R01523, EC 2.7.1.19). Catalysed by phosphoribulokinase: Mext_0980.

## 3-Hydroxypropionate bi-cycle (module M00376, partly present)
1. Acetyl-CoA => Malonyl-CoA. ATP + Acetyl-CoA + HCO3- <=> ADP + Orthophosphate + Malonyl-CoA (R00742, EC 6.4.1.2). Catalysed by acetyl-CoA carboxylase, biotin carboxylase subunit: Mext_1096; acetyl-CoA carboxylase carboxyl transferase subunit alpha: Mext_4731; acetyl-CoA carboxylase carboxyl transferase subunit beta: Mext_4445; acetyl-CoA carboxylase biotin carboxyl carrier protein: Mext_1095.
2. Malonyl-CoA => 3-Oxopropanoate. Reaction R00740. No gene is listed for this step.
3. 3-Oxopropanoate => 3-Hydroxypropanoate. Reaction R09289. No gene is listed for this step.
4. 3-Hydroxypropanoate => 3-Hydroxypropionyl-CoA. Reaction R09286. No gene is listed for this step.
5. 3-Hydroxypropionyl-CoA => Propenoyl-CoA. 3-Hydroxypropionyl-CoA <=> Propenoyl-CoA + H2O (R03045, EC 4.2.1.17). Catalysed by 3-hydroxyacyl-CoA dehydrogenase / enoyl-CoA hydratase / 3-hydroxybutyryl-CoA epimerase: Mext_3241.
6. Propenoyl-CoA => Propanoyl-CoA. Reaction R00919. No gene is listed for this step.
7. Propanoyl-CoA => (S)-Methylmalonyl-CoA. Reaction R01859 (Mext_2996, Mext_0282), as in step 1 of module M00741.
8. (S)-Methylmalonyl-CoA => (R)-Methylmalonyl-CoA. Reaction R02765 (Mext_1069), as in step 2 of module M00741.
9. (R)-Methylmalonyl-CoA => Succinyl-CoA. Reaction R00833 (Mext_2388, Mext_4794), as in step 3 of module M00741.
10. Succinyl-CoA <=> Succinate. Reaction R00406. No gene is listed for this step.
11. Succinate <=> Fumarate. Reaction R02164 (Mext_3602, Mext_3604, Mext_3600, Mext_3601), as in step 8 of module M00009.
12. Fumarate <=> (S)-Malate. Reaction R01082 (Mext_1449, Mext_2664), as in step 9 of module M00009.
13. (S)-Malate <=> L-Malyl-CoA. Reaction R00406. No gene is listed for this step.
14. L-Malyl-CoA <=> Acetyl-CoA + Glyoxylate. Reaction R00473 (Mext_1802, Mext_3917), as in step 9 of module M00346.
15. From the product of step 6: Propanoyl-CoA <=> L-erythro-3-Methylmalyl-CoA. Reaction R00934 (Mext_1802, Mext_3917), as in step 9 of module M00373.
16. L-erythro-3-Methylmalyl-CoA <=> 2-Methylfumaryl-CoA. Reaction R05076 (Mext_3781), as in step 8 of module M00373.
17. 2-Methylfumaryl-CoA => 3-Methylfumaryl-CoA. Reaction R09283. No gene is listed for this step.
18. 3-Methylfumaryl-CoA => (3S)-Citramalyl-CoA. Reaction R09282. No gene is listed for this step.
19. (3S)-Citramalyl-CoA <=> Acetyl-CoA + Pyruvate (R00237, EC 4.1.3.25). Catalysed by malyl-CoA/(S)-citramalyl-CoA lyase: Mext_1802, Mext_3917.

## Photorespiration (module M00532, partly present)
1. D-Ribulose 1,5-bisphosphate => 2-Phosphoglycolate + 3-Phospho-D-glycerate. Reaction R03140. No gene is listed for this step.
2. 2-Phosphoglycolate => Glycolate. Reaction R01334. No gene is listed for this step.
3. Glycolate + Oxygen => Glyoxylate + Hydrogen peroxide. Reaction R00475. No gene is listed for this step.
4. Hydrogen peroxide => Oxygen. 2 Hydrogen peroxide <=> Oxygen + 2 H2O (R00009, EC 1.11.1.6). Catalysed by catalase: Mext_0230, Mext_0289, Mext_2314, Mext_3210.
5. From the product of step 3: Glyoxylate + L-Glutamate => 2-Oxoglutarate + Glycine. Glycine + 2-Oxoglutarate <=> Glyoxylate + L-Glutamate (R00372, EC 2.6.1.44). Catalysed by alanine-glyoxylate transaminase / serine-glyoxylate transaminase / serine-pyruvate transaminase: Mext_1795, Mext_4200.
- Alternative to step 5: Glyoxylate => Glycine. L-Alanine + Glyoxylate <=> Pyruvate + Glycine (R00369, EC 2.6.1.44). Catalysed by alanine-glyoxylate transaminase / serine-glyoxylate transaminase / serine-pyruvate transaminase: Mext_1795, Mext_4200.
6. Glycine => L-Serine. Reaction R00945 (Mext_3171), as in step 1 of module M00346.
7. L-Serine + Glyoxylate => Hydroxypyruvate + Glycine. Reaction R00588 (Mext_1795, Mext_4200), as in step 2 of module M00346.
8. Hydroxypyruvate => D-Glycerate. Reaction R01388 (Mext_1796), as in step 3 of module M00346.
9. D-Glycerate => 3-Phospho-D-glycerate. Reaction R01514. No gene is listed for this step.
10. From the product of step 7: Glycine => Ammonia. Reaction R01221 (Mext_0853, Mext_1648, Mext_2790, Mext_4080, Mext_0855, Mext_0854), as in step 4 of module M00621.

## Further reactions
- Crotonoyl-CoA <=> (S)-3-Hydroxybutanoyl-CoA. (S)-3-Hydroxybutanoyl-CoA <=> Crotonoyl-CoA + H2O (R03026, EC 4.2.1.17). Catalysed by 3-hydroxyacyl-CoA dehydrogenase / enoyl-CoA hydratase / 3-hydroxybutyryl-CoA epimerase: Mext_3241.
- (S)-3-Hydroxybutanoyl-CoA <=> Acetoacetyl-CoA. (S)-3-Hydroxybutanoyl-CoA + NAD+ <=> Acetoacetyl-CoA + NADH + H+ (R01975, EC 1.1.1.35). Catalysed by 3-hydroxyacyl-CoA dehydrogenase / enoyl-CoA hydratase / 3-hydroxybutyryl-CoA epimerase: Mext_3241.
- alpha-D-Glucose => alpha-D-Glucose 6-phosphate. ATP + alpha-D-Glucose <=> ADP + alpha-D-Glucose 6-phosphate (R01786, EC 2.7.1.2). Catalysed by glucokinase: Mext_4399.
- CO2 <=> Formylmethanofuran. Formylmethanofuran + 2 Oxidized ferredoxin + H2O <=> Methanofuran + 2 Reduced ferredoxin + CO2 + 2 H+ (R03015, EC 1.2.7.12). Catalysed by formylmethanofuran dehydrogenase subunit A: Mext_1826; formylmethanofuran dehydrogenase subunit B: Mext_1827; formylmethanofuran dehydrogenase subunit C: Mext_1824.
- Formylmethanofuran => 5-Formyl-5,6,7,8-tetrahydromethanopterin. Formylmethanofuran + 5,6,7,8-Tetrahydromethanopterin <=> Methanofuran + 5-Formyl-5,6,7,8-tetrahydromethanopterin (R03390, EC 2.3.1.101). Catalysed by formylmethanofuran--tetrahydromethanopterin N-formyltransferase: Mext_1825.
- 5-Formyl-5,6,7,8-tetrahydromethanopterin <=> 5,10-Methenyltetrahydromethanopterin. 5,10-Methenyltetrahydromethanopterin + H2O <=> 5-Formyl-5,6,7,8-tetrahydromethanopterin + H+ (R03464, EC 3.5.4.27). Catalysed by methenyltetrahydromethanopterin cyclohydrolase: Mext_1831.
- Acetate => Acetyl-CoA. ATP + Acetate + CoA <=> AMP + Diphosphate + Acetyl-CoA (R00235, EC 6.2.1.1). Catalysed by acetyl-CoA synthetase: Mext_2562, Mext_4434.
- Formate + Tetrahydrofolate => 10-Formyltetrahydrofolate. Tetrahydrofolate + Formate + ATP <=> ADP + Orthophosphate + 10-Formyltetrahydrofolate (R00943, EC 6.3.4.3). Catalysed by formate--tetrahydrofolate ligase: Mext_0414.
- 10-Formyltetrahydrofolate => 5,10-Methenyltetrahydrofolate. 5,10-Methenyltetrahydrofolate + H2O <=> 10-Formyltetrahydrofolate + H+ (R01655, EC 3.5.4.9). Catalysed by methenyltetrahydrofolate cyclohydrolase: Mext_1798.
- 5,10-Methylenetetrahydrofolate => 5-Methyltetrahydrofolate. 5-Methyltetrahydrofolate + NAD+ <=> 5,10-Methylenetetrahydrofolate + NADH + H+ (R07168, EC 1.5.1.54). Catalysed by methylenetetrahydrofolate reductase (NADH): Mext_1600.
- 3-Oxopropanoate => Acetyl-CoA. 3-Oxopropanoate + CoA + NAD+ <=> Acetyl-CoA + CO2 + NADH + H+ (R00705, EC 1.2.1.18, 1.2.1.27). Catalysed by malonate-semialdehyde dehydrogenase (acetylating) / methylmalonate-semialdehyde dehydrogenase: Mext_1282.
- 3-Oxopropanoate => Acetyl-CoA. 3-Oxopropanoate + CoA + NADP+ <=> Acetyl-CoA + CO2 + NADPH + H+ (R00706, EC 1.2.1.18). Catalysed by malonate-semialdehyde dehydrogenase (acetylating) / methylmalonate-semialdehyde dehydrogenase: Mext_1282.
- Oxaloacetate => Phosphoenolpyruvate. ATP + Oxaloacetate <=> ADP + Phosphoenolpyruvate + CO2 (R00341, EC 4.1.1.49). Catalysed by phosphoenolpyruvate carboxykinase (ATP): Mext_1639.
- Methanol => Formaldehyde. Methanol + 2 Ferricytochrome cL <=> Formaldehyde + 2 Ferrocytochrome cL + 2 H+ (R01146, EC 1.1.2.7). Catalysed by methanol dehydrogenase (cytochrome c) subunit 1: Mext_4150; methanol dehydrogenase (cytochrome c) subunit 2: Mext_4147.
- D-Ribose 5-phosphate <=> 5-Phospho-alpha-D-ribose 1-diphosphate. ATP + D-Ribose 5-phosphate <=> AMP + 5-Phospho-alpha-D-ribose 1-diphosphate (R01049, EC 2.7.6.1). Catalysed by ribose-phosphate pyrophosphokinase: Mext_3875.
- (Z)-But-2-ene-1,2,3-tricarboxylate <=> (2S,3R)-3-Hydroxybutane-1,2,3-tricarboxylate. (2S,3R)-3-Hydroxybutane-1,2,3-tricarboxylate <=> (Z)-But-2-ene-1,2,3-tricarboxylate + H2O (R04425, EC 4.2.1.99). Catalysed by aconitate hydratase A / 2-methylisocitrate dehydratase: Mext_2637.
- Pyruvate => Acetyl-CoA. Pyruvate + CoA + NAD+ <=> Acetyl-CoA + CO2 + NADH + H+ (R00209, EC 1.2.1.104). Catalysed by pyruvate dehydrogenase E1 component subunit alpha: Mext_2786; pyruvate dehydrogenase E1 component subunit beta: Mext_2787; dihydrolipoyl dehydrogenase: Mext_1648, Mext_2790, Mext_4080; pyruvate dehydrogenase E2 component (dihydrolipoyllysine-residue acetyltransferase): Mext_2789.
- (S)-3-Hydroxybutanoyl-CoA <=> Acetoacetyl-CoA. (S)-3-Hydroxybutanoyl-CoA + NADP+ <=> Acetoacetyl-CoA + NADPH + H+ (R01976, EC 1.1.1.157). Catalysed by 3-hydroxybutyryl-CoA dehydrogenase: Mext_1544.
- 2-Oxoglutarate => Succinyl-CoA. 2-Oxoglutarate + CoA + NAD+ <=> Succinyl-CoA + CO2 + NADH + H+ (R08549, EC 1.2.1.105). Catalysed by 2-oxoglutarate dehydrogenase E1 component: Mext_1646; dihydrolipoyl dehydrogenase: Mext_1648, Mext_2790, Mext_4080; 2-oxoglutarate dehydrogenase E2 component (dihydrolipoamide succinyltransferase): Mext_1647.
- alpha-D-Glucose 6-phosphate <=> beta-D-Fructose 6-phosphate (R02740, EC 5.3.1.9). Catalysed by transaldolase / glucose-6-phosphate isomerase: Mext_4502.
- L-Serine => Ammonia + Pyruvate. L-Serine <=> Pyruvate + Ammonia (R00220, EC 4.3.1.17, 4.3.1.19). Catalysed by L-serine dehydratase: Mext_3740; threonine dehydratase: Mext_3032.
- Formylmethanofuran => Formate. Formylmethanofuran + H2O <=> Formate + Methanofuran (R08060, EC 1.2.7.12). Catalysed by formylmethanofuran dehydrogenase subunit A: Mext_1826; formylmethanofuran dehydrogenase subunit B: Mext_1827; formylmethanofuran dehydrogenase subunit C: Mext_1824.
- Formate => CO2. Formate + NAD+ <=> H+ + CO2 + NADH (R00519, EC 1.17.1.9). Catalysed by formate dehydrogenase major subunit: Mext_0389, Mext_4406, Mext_4582; formate dehydrogenase iron-sulfur subunit: Mext_0390, Mext_4405; formate dehydrogenase subunit delta: Mext_4407; formate dehydrogenase subunit gamma: Mext_0391, Mext_4404; formate dehydrogenase beta subunit: Mext_4581.
- 5,10-Methylenetetrahydromethanopterin => 5,10-Methenyltetrahydromethanopterin. 5,10-Methylenetetrahydromethanopterin + NADP+ <=> 5,10-Methenyltetrahydromethanopterin + NADPH (R08059, EC 1.5.1.-). Catalysed by methylene-tetrahydromethanopterin dehydrogenase: Mext_1829.
- D-Gluconic acid => 6-Phospho-D-gluconate. ATP + D-Gluconic acid <=> ADP + 6-Phospho-D-gluconate (R01737, EC 2.7.1.12). Catalysed by gluconokinase: Mext_3463.
- Formaldehyde => 5,10-Methylenetetrahydromethanopterin. 5,6,7,8-Tetrahydromethanopterin + Formaldehyde <=> 5,10-Methylenetetrahydromethanopterin + H2O (R08058, EC 4.2.1.147). Catalysed by 5,6,7,8-tetrahydromethanopterin hydro-lyase: Mext_1450, Mext_1834, Mext_3143.
- Formamide => Formate + Ammonia. Formamide + H2O <=> Formate + Ammonia (R00524, EC 3.5.1.49). Catalysed by formamidase: Mext_1704, Mext_3375.
- D-Glucono-1,5-lactone => D-Gluconic acid. D-Glucono-1,5-lactone + H2O <=> D-Gluconic acid (R01519, EC 3.1.1.17). Catalysed by gluconolactonase: Mext_0612.

## Modules complete in this genome
- Serine biosynthesis, glycerate-3P => serine (M00020)
- Cysteine biosynthesis, serine => cysteine (M00021)
- Formaldehyde assimilation, serine pathway (M00346)
- Citrate cycle, first carbon oxidation, oxaloacetate => 2-oxoglutarate (M00010)
- Citrate cycle, second carbon oxidation, 2-oxoglutarate => oxaloacetate (M00011)
- Glycolysis, core module involving three-carbon compounds (M00002)
- Pentose phosphate pathway (Pentose phosphate cycle) (M00004)
- PRPP biosynthesis, ribose-5P => PRPP (M00005)
- Pentose phosphate pathway, oxidative phase, glucose-6P => ribulose-5P (M00006)
- Pentose phosphate pathway, non-oxidative phase, fructose-6P => ribose-5P (M00007)
- Entner-Doudoroff pathway, glucose-6P => glyceraldehyde-3P + pyruvate (M00008)
- Citrate cycle (TCA cycle, Krebs cycle) (M00009)
- Propanoyl-CoA metabolism, propanoyl-CoA => succinyl-CoA (M00741)
- Glycine cleavage system (M00621)
- Phosphate acetyltransferase-acetate kinase pathway, acetyl-CoA => acetate (M00579)
- CAM (Crassulacean acid metabolism), dark (M00168)
- Pyruvate oxidation, pyruvate => acetyl-CoA (M00307)
- CAM (Crassulacean acid metabolism), light (M00169)
